AGORA2 Bacillus cereus FRI 35: Beta-alanine metabolism
Organism: Bacillus cereus FRI 35
9 reactions and 24 genes.

- 3-hydroxypropanoyl-CoA(4-) + H2O => 3-hydroxypropionate + CoA + H+ in the cytosol. 3-Hydroxyisobutyryl-Coenzyme A Hydrolase (EC 3.1.2.4), encoded by WP_000134914.1 or BCK_RS23725. MetaNetX MNXR160.
- 4-Aminobutanal + H2O + NAD+ => 4-Aminobutanoate + 2 H+ + NADH in the cytosol. Aminobutyraldehyde Dehydrogenase (EC 1.2.1.-, 1.2.1.19, 1.2.1.3), encoded by (BCK_RS01950 or BCK_RS18190 or WP_000116807.1 or WP_000716444.1) or (BCK_RS16915 or WP_000591701.1 or BCK_RS23375 or WP_000414848.1). Rhea 19108; KEGG R02549; MetaNetX MNXR95191.
- 4-Aminobutanal + H2O + NADP+ <=> 4-Aminobutanoate + 2 H+ + NADPH in the cytosol. 4-Aminobutyraldehyde:nad[c]+ oxidoreductase (EC 1.2.1.3), encoded by WP_000716444.1 or BCK_RS01950 or BCK_RS18190 or WP_000116807.1. MetaNetX MNXR14923.
- L-aspartate + H+ => beta-alanine + CO2 in the cytosol. Aspartate 1-Decarboxylase (EC 4.1.1.11, 4.1.1.15), encoded by 1217984.3.134.peg. Rhea 19500; KEGG R00489; MetaNetX MNXR96077.
- beta-alanine + Pyruvate <=> L-alanine + 3-oxopropanoate in the cytosol. B-alanine-pyruvate aminotransferase (EC 2.6.1.18), encoded by WP_000648394.1 or WP_049112924.1. MetaNetX MNXR738.
- beta-Alanopine + H2O + NAD+ <=> beta-alanine + H+ + NADH + Pyruvate in the cytosol. N-(D-1-carboxyethyl)-beta-alanine:NAD+ oxidoreductase(beta-alanine-forming), encoded by BCK_RS05015 or BCK_RS24240 or WP_014893782.1.
- H2O + N-Acetyl-beta-alanine <=> Acetate + beta-alanine in the cytosol. N-Acetyl-beta-alanine amidohydrolase, encoded by BCK_RS15595 or BCK_RS26060 or WP_014893528.1 or WP_001110427.1.
- beta-Alanyl-CoA <=> H+ + Ammonium + acryloyl-CoA(4-) in the cytosol. beta-Alanyl-CoA cmmonia-lyase, encoded by WP_000812401.1 or WP_000041260.1 or BCK_RS12700 or BCK_RS18215.
- beta-Aminopropion aldehyde + H2O + NAD+ => beta-alanine + 2 H+ + NADH in the cytosol. Beta-Aminopropion Aldehyde:NAD+ Oxidoreductase, encoded by WP_000716444.1 or BCK_RS01950 or BCK_RS18190 or WP_000116807.1. MetaNetX MNXR95891.